A KEGG organism pathway
Organism: Burkholderia metallica (Prokaryotes > Bacteria > Betaproteobacteria > Burkholderia) (part 2 of 2)
Projected from a reference pathway through KEGG orthologs, so not all of it need apply to this organism.

[Reaction sequence 15]
3. Sirohydrochlorin => Cobalt-sirohydrochlorin. Sirohydrochlorin + Cobalt ion <=> Cobalt-sirohydrochlorin + 2 H+ (R05807, EC 4.99.1.3). Catalysed by sirohydrochlorin cobaltochelatase: WJ16_12695.
4. Cobalt-sirohydrochlorin => Cobalt-factor III. Cobalt-sirohydrochlorin + S-Adenosyl-L-methionine <=> Cobalt-factor III + S-Adenosyl-L-homocysteine (R05808, EC 2.1.1.151). Catalysed by precorrin-2/cobalt-factor-2 C20-methyltransferase: WJ16_08380.
5. Cobalt-factor III => Cobalt-precorrin 4. S-Adenosyl-L-methionine + Cobalt-factor III + Reduced acceptor <=> S-Adenosyl-L-homocysteine + Cobalt-precorrin 4 + Acceptor (R11580, EC 2.1.1.272). Catalysed by cobalt-precorrin 5A hydrolase / cobalt-factor III methyltransferase / precorrin-3B C17-methyltransferase: WJ16_08375.
6. Cobalt-precorrin 4 => Cobalt-precorrin 5A. Cobalt-precorrin 4 + S-Adenosyl-L-methionine <=> Cobalt-precorrin 5A + S-Adenosyl-L-homocysteine (R05810, EC 2.1.1.271). Catalysed by precorrin-4/cobalt-precorrin-4 C11-methyltransferase: WJ16_08415.
7. Cobalt-precorrin 5A => Cobalt-precorrin 5B. Cobalt-precorrin 5A + H2O <=> Cobalt-precorrin 5B + Acetaldehyde (R07772, EC 3.7.1.12). Catalysed by cobalt-precorrin 5A hydrolase: WJ16_08285; cobalt-precorrin 5A hydrolase / cobalt-factor III methyltransferase / precorrin-3B C17-methyltransferase: WJ16_08375.
8. Cobalt-precorrin 5B => Cobalt-precorrin 6. Cobalt-precorrin 5B + S-Adenosyl-L-methionine <=> Cobalt-precorrin 6 + S-Adenosyl-L-homocysteine (R07773, EC 2.1.1.195). Catalysed by cobalt-precorrin-5B (C1)-methyltransferase: WJ16_08405.
9. Cobalt-precorrin 6 => Cobalt-dihydro-precorrin 6. Cobalt-precorrin 6 + NADH + H+ <=> Cobalt-dihydro-precorrin 6 + NAD+ (R05812, EC 1.3.1.106). Catalysed by precorrin-6A/cobalt-precorrin-6A reductase: WJ16_08410.
10. Cobalt-dihydro-precorrin 6 => Cobalt-precorrin 7. Cobalt-dihydro-precorrin 6 + S-Adenosyl-L-methionine <=> Cobalt-precorrin 7 + S-Adenosyl-L-homocysteine + CO2 (R07774, EC 2.1.1.196). Catalysed by precorrin-6B C5,15-methyltransferase / cobalt-precorrin-6B C5,C15-methyltransferase: WJ16_08400.
11. Cobalt-precorrin 7 => Cobalt-precorrin 8. Cobalt-precorrin 7 + S-Adenosyl-L-methionine <=> Cobalt-precorrin 8 + S-Adenosyl-L-homocysteine (R07775, EC 2.1.1.289). Catalysed by precorrin-6B C5,15-methyltransferase / cobalt-precorrin-6B C5,C15-methyltransferase: WJ16_08400.
12. Cobalt-precorrin 8 <=> Cobyrinate (R05814, EC 5.4.99.60). Catalysed by precorrin-8X/cobalt-precorrin-8 methylmutase: WJ16_08385.
13. Cobyrinate => Cob(II)yrinate a,c diamide. Cobyrinate + 2 L-Glutamine + 2 ATP + 2 H2O <=> Cob(II)yrinate a,c diamide + 2 L-Glutamate + 2 ADP + 2 Orthophosphate (R05815, EC 6.3.5.11). Catalysed by cobyrinic acid a,c-diamide synthase: WJ16_08275.

[Reaction sequence 16 (genes listed for only part of it)]
1. Uroporphyrinogen III => Precorrin 2. Reaction R03194 (WJ16_08290, WJ16_12700, WJ16_27185, WJ16_12470), as in step 1 of reaction sequence 15.
2. Precorrin 2 => Precorrin 3A. S-Adenosyl-L-methionine + Precorrin 2 <=> S-Adenosyl-L-homocysteine + Precorrin 3A + H+ (R03948, EC 2.1.1.130). Catalysed by precorrin-2/cobalt-factor-2 C20-methyltransferase: WJ16_08380.
3. Precorrin 3A => Precorrin 3B. Precorrin 3A + Oxygen + NADH + H+ <=> Precorrin 3B + NAD+ + H2O (R05217, EC 1.14.13.83). Catalysed by precorrin-3B synthase: WJ16_08390.
4. Precorrin 3B => Precorrin 4. S-Adenosyl-L-methionine + Precorrin 3B <=> S-Adenosyl-L-homocysteine + Precorrin 4 (R05180, EC 2.1.1.131). Catalysed by cobalt-precorrin 5A hydrolase / cobalt-factor III methyltransferase / precorrin-3B C17-methyltransferase: WJ16_08375.
5. Precorrin 4 => Precorrin 5. S-Adenosyl-L-methionine + Precorrin 4 <=> S-Adenosyl-L-homocysteine + Precorrin 5 (R05181, EC 2.1.1.133). Catalysed by precorrin-4/cobalt-precorrin-4 C11-methyltransferase: WJ16_08415.
6. Precorrin 5 => Precorrin 6X. Reaction R05219. No gene is listed for this step.
7. Precorrin 6X => Precorrin 6Y. Precorrin 6Y + NADP+ <=> Precorrin 6X + NADPH + H+ (R05150, EC 1.3.1.54). Catalysed by precorrin-6A/cobalt-precorrin-6A reductase: WJ16_08410.
8. Precorrin 6Y => Precorrin 8X. 2 S-Adenosyl-L-methionine + Precorrin 6Y <=> 2 S-Adenosyl-L-homocysteine + Precorrin 8X + CO2 (R05149, EC 2.1.1.132). Catalysed by precorrin-6B C5,15-methyltransferase / cobalt-precorrin-6B C5,C15-methyltransferase: WJ16_08400.
9. Precorrin 8X <=> Hydrogenobyrinate (R05177, EC 5.4.99.61). Catalysed by precorrin-8X/cobalt-precorrin-8 methylmutase: WJ16_08385.
10. Hydrogenobyrinate => Hydrogenobyrinate a,c diamide. Hydrogenobyrinate + 2 L-Glutamine + 2 ATP + 2 H2O <=> Hydrogenobyrinate a,c diamide + 2 Orthophosphate + 2 L-Glutamate + 2 ADP (R05224, EC 6.3.5.9). Catalysed by cobyrinic acid a,c-diamide synthase: WJ16_08275.
11. Hydrogenobyrinate a,c diamide => Cob(II)yrinate a,c diamide. Hydrogenobyrinate a,c diamide + Cobalt ion + ATP + H2O <=> Cob(II)yrinate a,c diamide + Orthophosphate + ADP + H+ (R05227, EC 6.6.1.2). Catalysed by cobaltochelatase CobN: WJ16_08300.

[Reaction sequence 17 (genes listed for only part of it)]
1. Malonyl-[acyl-carrier protein] => Malonyl-[acp] methyl ester. S-Adenosyl-L-methionine + Malonyl-[acyl-carrier protein] <=> S-Adenosyl-L-homocysteine + Malonyl-[acp] methyl ester (R09543, EC 2.1.1.197). Catalysed by malonyl-CoA O-methyltransferase: WJ16_14510.
2. Malonyl-[acp] methyl ester => 3-Ketoglutaryl-[acp] methyl ester. Malonyl-[acp] methyl ester + Malonyl-[acyl-carrier protein] <=> 3-Ketoglutaryl-[acp] methyl ester + CO2 + Acyl-carrier protein (R10115, EC 2.3.1.179). Catalysed by 3-oxoacyl-[acyl-carrier-protein] synthase II: WJ16_05275.
3. 3-Ketoglutaryl-[acp] methyl ester => 3-Hydroxyglutaryl-[acp] methyl ester. 3-Ketoglutaryl-[acp] methyl ester + NADPH + H+ <=> 3-Hydroxyglutaryl-[acp] methyl ester + NADP+ (R10116, EC 1.1.1.100). Catalysed by 3-oxoacyl-[acyl-carrier protein] reductase: fabG (WJ16_05265), WJ16_06850, WJ16_11915, WJ16_12290, fabG (WJ16_12455), WJ16_12750, WJ16_17845, WJ16_21855, WJ16_22190, WJ16_26850, WJ16_28610.
4. 3-Hydroxyglutaryl-[acp] methyl ester => Enoylglutaryl-[acp] methyl ester. 3-Hydroxyglutaryl-[acp] methyl ester <=> Enoylglutaryl-[acp] methyl ester + H2O (R10117, EC 4.2.1.59). Catalysed by 3-hydroxyacyl-[acyl-carrier-protein] dehydratase: fabZ (WJ16_10310).
5. Enoylglutaryl-[acp] methyl ester => Glutaryl-[acp] methyl ester. Reaction R10118. No gene is listed for this step.
6. Glutaryl-[acp] methyl ester => 3-Ketopimeloyl-[acp] methyl ester. Glutaryl-[acp] methyl ester + Malonyl-[acyl-carrier protein] <=> 3-Ketopimeloyl-[acp] methyl ester + CO2 + Acyl-carrier protein (R10119, EC 2.3.1.179). Catalysed by 3-oxoacyl-[acyl-carrier-protein] synthase II: WJ16_05275.
7. 3-Ketopimeloyl-[acp] methyl ester => 3-Hydroxypimeloyl-[acp] methyl ester. 3-Ketopimeloyl-[acp] methyl ester + NADPH + H+ <=> 3-Hydroxypimeloyl-[acp] methyl ester + NADP+ (R10120, EC 1.1.1.100). Catalysed by 3-oxoacyl-[acyl-carrier protein] reductase: fabG, WJ16_06850, WJ16_11915, WJ16_12290, WJ16_12750, WJ16_17845, WJ16_21855, WJ16_22190, WJ16_26850, WJ16_28610.
8. 3-Hydroxypimeloyl-[acp] methyl ester => Enoylpimeloyl-[acp] methyl ester. 3-Hydroxypimeloyl-[acp] methyl ester <=> Enoylpimeloyl-[acp] methyl ester + H2O (R10121, EC 4.2.1.59). Catalysed by 3-hydroxyacyl-[acyl-carrier-protein] dehydratase: fabZ.
9. Enoylpimeloyl-[acp] methyl ester => Pimeloyl-[acyl-carrier protein] methyl ester. Reaction R10122. No gene is listed for this step.
10. Pimeloyl-[acyl-carrier protein] methyl ester => Pimeloyl-[acyl-carrier protein]. Reaction R09725. No gene is listed for this step.

[Reaction sequence 18 (genes listed for only part of it)]
1. L-Tryptophan => L-Formylkynurenine. L-Tryptophan + Oxygen <=> L-Formylkynurenine (R00678, EC 1.13.11.11). Catalysed by tryptophan 2,3-dioxygenase: WJ16_13235.
2. L-Formylkynurenine => L-Kynurenine. L-Formylkynurenine + H2O <=> Formate + L-Kynurenine (R01959, EC 3.5.1.9). Catalysed by arylformamidase: WJ16_13225.
3. L-Kynurenine => 3-Hydroxy-L-kynurenine. Reaction R01960. No gene is listed for this step.
4. 3-Hydroxy-L-kynurenine => 3-Hydroxyanthranilate. 3-Hydroxy-L-kynurenine + H2O <=> 3-Hydroxyanthranilate + L-Alanine (R02668, EC 3.7.1.3). Catalysed by kynureninase: WJ16_13230.
5. 3-Hydroxyanthranilate => 2-Amino-3-carboxymuconate semialdehyde. Reaction R02665. No gene is listed for this step.
6. 2-Amino-3-carboxymuconate semialdehyde => Quinolinate. Quinolinate + H2O <=> 2-Amino-3-carboxymuconate semialdehyde (R04293). Non-enzymatic.
7. Quinolinate => Nicotinate D-ribonucleotide. Reaction R03348 (WJ16_12875), as in step 3 of reaction sequence 5.
8. Nicotinate D-ribonucleotide => Deamino-NAD+. Reaction R03005 (WJ16_11940), as in step 4 of reaction sequence 5.
9. Deamino-NAD+ => NAD+. Reaction R00189 (WJ16_30885), as in step 5 of reaction sequence 5. Alternatively: Reaction R00257 (WJ16_12425), as in step 5 of reaction sequence 5.

[Reaction sequence 19]
1. L-Glutamine => Carbamoyl phosphate. 2 ATP + L-Glutamine + HCO3- + H2O <=> 2 ADP + Orthophosphate + L-Glutamate + Carbamoyl phosphate (R00575, EC 6.3.5.5). Catalysed by carbamoyl-phosphate synthase large subunit: carB (WJ16_06120); carbamoyl-phosphate synthase small subunit: WJ16_06110.
2. Carbamoyl phosphate => N-Carbamoyl-L-aspartate. Carbamoyl phosphate + L-Aspartate <=> Orthophosphate + N-Carbamoyl-L-aspartate (R01397, EC 2.1.3.2). Catalysed by aspartate carbamoyltransferase catalytic subunit: pyrB (WJ16_03990), WJ16_28640.
3. N-Carbamoyl-L-aspartate => (S)-Dihydroorotate. (S)-Dihydroorotate + H2O <=> N-Carbamoyl-L-aspartate (R01993, EC 3.5.2.3). Catalysed by dihydroorotase: WJ16_02990, WJ16_03995, WJ16_31140.
4. (S)-Dihydroorotate => Orotate. (S)-Dihydroorotate + Quinone <=> Orotate + Hydroquinone (R01868, EC 1.3.5.2). Catalysed by dihydroorotate dehydrogenase: WJ16_07535.
5. Orotate + 5-Phospho-alpha-D-ribose 1-diphosphate => Orotidine 5'-phosphate. Orotidine 5'-phosphate + Diphosphate <=> Orotate + 5-Phospho-alpha-D-ribose 1-diphosphate (R01870, EC 2.4.2.10). Catalysed by orotate phosphoribosyltransferase: WJ16_01175.
6. Orotidine 5'-phosphate => UMP. Orotidine 5'-phosphate <=> UMP + CO2 (R00965, EC 4.1.1.23). Catalysed by orotidine-5'-phosphate decarboxylase: pyrF (WJ16_02740).

[Reaction sequence 20 (genes listed for only part of it)]
1. Sulfur-carrier protein => Adenylyl-[sulfur-carrier protein]. Reaction R07459. No gene is listed for this step.
2. Adenylyl-[sulfur-carrier protein] => Thiocarboxy-[sulfur-carrier protein]. Reaction R07461. No gene is listed for this step.
3. New starting compound: Glycine => Iminoglycine. Glycine + Oxygen <=> Iminoglycine + Hydrogen peroxide (R07463, EC 1.4.3.19). Catalysed by glycine oxidase: WJ16_00790, WJ16_01685.
4. 1-Deoxy-D-xylulose 5-phosphate + Iminoglycine + Thiocarboxy-[sulfur-carrier protein] => 2-[(2R,5Z)-2-Carboxy-4-methylthiazol-5(2H)-ylidene]ethyl phosphate. 1-Deoxy-D-xylulose 5-phosphate + Iminoglycine + Thiocarboxy-[sulfur-carrier protein] <=> 2-[(2R,5Z)-2-Carboxy-4-methylthiazol-5(2H)-ylidene]ethyl phosphate + Sulfur-carrier protein + 2 H2O (R10247, EC 2.8.1.10). Catalysed by thiazole synthase: WJ16_01695.
5. 2-[(2R,5Z)-2-Carboxy-4-methylthiazol-5(2H)-ylidene]ethyl phosphate => 2-(2-Carboxy-4-methylthiazol-5-yl)ethyl phosphate. Reaction R09977. No gene is listed for this step.
6. New starting compound: Aminoimidazole ribotide => 4-Amino-2-methyl-5-(phosphooxymethyl)pyrimidine. Aminoimidazole ribotide + S-Adenosyl-L-methionine <=> 4-Amino-2-methyl-5-(phosphooxymethyl)pyrimidine + 5'-Deoxyadenosine + L-Methionine + Formate + CO (R03472, EC 4.1.99.17). Catalysed by phosphomethylpyrimidine synthase: WJ16_05775.
7. 4-Amino-2-methyl-5-(phosphooxymethyl)pyrimidine => 4-Amino-5-hydroxymethyl-2-methylpyrimidine diphosphate. ATP + 4-Amino-2-methyl-5-(phosphooxymethyl)pyrimidine <=> ADP + 4-Amino-5-hydroxymethyl-2-methylpyrimidine diphosphate (R04509, EC 2.7.4.7). Catalysed by hydroxymethylpyrimidine/phosphomethylpyrimidine kinase: WJ16_03960, WJ16_10470.
8. 4-Amino-5-hydroxymethyl-2-methylpyrimidine diphosphate + 2-(2-Carboxy-4-methylthiazol-5-yl)ethyl phosphate => Thiamin monophosphate. 4-Amino-5-hydroxymethyl-2-methylpyrimidine diphosphate + 2-(2-Carboxy-4-methylthiazol-5-yl)ethyl phosphate <=> Thiamin monophosphate + Diphosphate + CO2 (R10712, EC 2.5.1.3). Catalysed by thiamine-phosphate pyrophosphorylase: WJ16_01700.
9. Thiamin monophosphate => Thiamin diphosphate. ATP + Thiamin monophosphate <=> ADP + Thiamin diphosphate (R00617, EC 2.7.4.16). Catalysed by thiamine-monophosphate kinase: WJ16_02760.

[Reaction sequence 21 (genes listed for only part of it)]
1. D-Erythrose 4-phosphate <=> 4-Phospho-D-erythronate. Reaction R01825. No gene is listed for this step.
2. 4-Phospho-D-erythronate <=> 2-Oxo-3-hydroxy-4-phosphobutanoate. Reaction R04210. No gene is listed for this step.
3. 2-Oxo-3-hydroxy-4-phosphobutanoate <=> O-Phospho-4-hydroxy-L-threonine. O-Phospho-4-hydroxy-L-threonine + 2-Oxoglutarate <=> 2-Oxo-3-hydroxy-4-phosphobutanoate + L-Glutamate (R05085, EC 2.6.1.52). Catalysed by phosphoserine aminotransferase: WJ16_04855.
4. O-Phospho-4-hydroxy-L-threonine => 2-Amino-3-oxo-4-phosphonooxybutyrate. O-Phospho-4-hydroxy-L-threonine + NAD+ <=> 2-Amino-3-oxo-4-phosphonooxybutyrate + NADH + H+ (R05681, EC 1.1.1.262). Catalysed by 4-hydroxythreonine-4-phosphate dehydrogenase: pdxA (WJ16_13900), WJ16_20390.
5. 2-Amino-3-oxo-4-phosphonooxybutyrate => 3-Amino-2-oxopropyl phosphate. 2-Amino-3-oxo-4-phosphonooxybutyrate <=> 3-Amino-2-oxopropyl phosphate + CO2 (R07406, EC 1.1.1.262). Catalysed by 4-hydroxythreonine-4-phosphate dehydrogenase: pdxA, WJ16_20390.
6. 3-Amino-2-oxopropyl phosphate => Pyridoxine phosphate. 3-Amino-2-oxopropyl phosphate + 1-Deoxy-D-xylulose 5-phosphate <=> Pyridoxine phosphate + Orthophosphate + 2 H2O (R05838, EC 2.6.99.2). Catalysed by pyridoxine 5-phosphate synthase: WJ16_05335.
7. Pyridoxine phosphate => Pyridoxal phosphate. Pyridoxine phosphate + Oxygen <=> Hydrogen peroxide + Pyridoxal phosphate (R00278, EC 1.4.3.5). Catalysed by pyridoxamine 5'-phosphate oxidase: WJ16_08680, WJ16_13185, WJ16_21655.

[Reaction sequence 22 (genes listed for only part of it)]
1. Tetrahydrofolate => 5,10-Methylenetetrahydrofolate. 5,10-Methylenetetrahydrofolate + Glycine + H2O <=> Tetrahydrofolate + L-Serine (R00945, EC 2.1.2.1). Catalysed by glycine hydroxymethyltransferase: glyA (WJ16_03655), WJ16_17640, glyA (WJ16_29965).
2. 5,10-Methylenetetrahydrofolate <=> 5,10-Methenyltetrahydrofolate. 5,10-Methylenetetrahydrofolate + NADP+ <=> 5,10-Methenyltetrahydrofolate + NADPH (R01220, EC 1.5.1.5). Catalysed by methylenetetrahydrofolate dehydrogenase (NADP+) / methenyltetrahydrofolate cyclohydrolase: WJ16_11035.
3. 5,10-Methenyltetrahydrofolate <=> 10-Formyltetrahydrofolate. 5,10-Methenyltetrahydrofolate + H2O <=> 10-Formyltetrahydrofolate + H+ (R01655, EC 3.5.4.9). Catalysed by methylenetetrahydrofolate dehydrogenase (NADP+) / methenyltetrahydrofolate cyclohydrolase: WJ16_11035.
4. 10-Formyltetrahydrofolate => Tetrahydrofolate. Reaction R00943. No gene is listed for this step.

[Further reactions]
  Demethylmenaquinol => Menaquinol. Demethylmenaquinol + S-Adenosyl-L-methionine <=> Menaquinol + S-Adenosyl-L-homocysteine (R09736, EC 2.1.1.163). Catalysed by demethylmenaquinone methyltransferase / 2-methoxy-6-polyprenyl-1,4-benzoquinol methylase: WJ16_14015.
  Coproporphyrin III => Fe-coproporphyrin III. Fe-coproporphyrin III + 2 H+ <=> Coproporphyrin III + Fe2+ (R11329, EC 4.99.1.9). Catalysed by protoporphyrin/coproporphyrin ferrochelatase: WJ16_03345.
  D-Glucose 1-phosphate => UDP-glucose. UTP + D-Glucose 1-phosphate <=> Diphosphate + UDP-glucose (R00289, EC 2.7.7.9). Catalysed by UTP--glucose-1-phosphate uridylyltransferase: WJ16_06960, WJ16_23980.
  UDP-glucose => UDP-glucuronate. UDP-glucose + H2O + 2 NAD+ <=> UDP-glucuronate + 2 NADH + 2 H+ (R00286, EC 1.1.1.22). Catalysed by UDPglucose 6-dehydrogenase: WJ16_04900, WJ16_23245, WJ16_28790.
  L-Gulonate => L-Gulono-1,4-lactone. L-Gulono-1,4-lactone + H2O <=> L-Gulonate (R02933, EC 3.1.1.17). Catalysed by gluconolactonase: WJ16_18610.
  3-Aminopropanal => beta-Alanine. 3-Aminopropanal + NAD+ + H2O <=> beta-Alanine + NADH + H+ (R00904, EC 1.2.1.3). Catalysed by aldehyde dehydrogenase (NAD+): WJ16_08955, WJ16_12450, WJ16_19400, WJ16_19460, WJ16_21300, WJ16_26300.
  8-Amino-7-(carboxyamino)nonanoate => Dethiobiotin. 8-Amino-7-(carboxyamino)nonanoate + ATP <=> Dethiobiotin + ADP + Orthophosphate (R12934, EC 6.3.3.3). Catalysed by dethiobiotin synthetase: WJ16_14925.
  Chorismate => 4-Amino-4-deoxychorismate. Chorismate + L-Glutamine <=> 4-Amino-4-deoxychorismate + L-Glutamate (R01716, EC 2.6.1.85). Catalysed by para-aminobenzoate synthetase / 4-amino-4-deoxychorismate lyase: WJ16_03375.
  4-Amino-4-deoxychorismate => 4-Aminobenzoate. 4-Amino-4-deoxychorismate <=> 4-Aminobenzoate + Pyruvate (R05553, EC 4.1.3.38). Catalysed by para-aminobenzoate synthetase / 4-amino-4-deoxychorismate lyase: WJ16_03375.
  Phylloquinone => Phylloquinol. Phylloquinone + NADH + H+ <=> Phylloquinol + NAD+ (R03816, EC 1.6.5.2). Catalysed by NAD(P)H dehydrogenase (quinone): WJ16_22895; NAD(P)H dehydrogenase (quinone): WJ16_01165, WJ16_07030, WJ16_19605; NAD(P)H dehydrogenase (quinone): WJ16_20610, WJ16_26620.
  Heme => Heme O. Heme + H2O + trans,trans-Farnesyl diphosphate <=> Heme O + Diphosphate (R07411, EC 2.5.1.141). Catalysed by heme o synthase: WJ16_14455.
  Heme O => Heme A. Heme O + H2O + 2 Acceptor <=> Heme A + 2 Reduced acceptor (R07412, EC 1.17.99.9). Catalysed by heme a synthase: WJ16_14460.
  GTP => 7,8-Dihydroneopterin 3'-triphosphate. GTP + H2O <=> 7,8-Dihydroneopterin 3'-triphosphate + Formate (R00424, EC 3.5.4.16). Catalysed by GTP cyclohydrolase IA: WJ16_20150; GTP cyclohydrolase IB: WJ16_23520, WJ16_31155.
  7,8-Dihydroneopterin 3'-triphosphate => 6-Pyruvoyltetrahydropterin. 7,8-Dihydroneopterin 3'-triphosphate <=> 6-Pyruvoyltetrahydropterin + Triphosphate (R04286, EC 4.2.3.12). Catalysed by 6-pyruvoyltetrahydropterin/6-carboxytetrahydropterin synthase: WJ16_15805, WJ16_31150.
  4-Methyl-5-(2-phosphooxyethyl)thiazole + 4-Amino-5-hydroxymethyl-2-methylpyrimidine diphosphate => Thiamin monophosphate. 4-Amino-5-hydroxymethyl-2-methylpyrimidine diphosphate + 4-Methyl-5-(2-phosphooxyethyl)thiazole <=> Diphosphate + Thiamin monophosphate (R03223, EC 2.5.1.3). Catalysed by thiamine-phosphate pyrophosphorylase: WJ16_01700.
  Menaquinone => Menaquinol. Menaquinone + H+ + NADH <=> Menaquinol + NAD+ (R02964, EC 1.6.5.2). Catalysed by NAD(P)H dehydrogenase (quinone): WJ16_22895; NAD(P)H dehydrogenase (quinone): WJ16_01165, WJ16_07030, WJ16_19605; NAD(P)H dehydrogenase (quinone): WJ16_20610, WJ16_26620.
  NAD+ => NADP+. ATP + NAD+ <=> ADP + NADP+ (R00104, EC 2.7.1.23). Catalysed by NAD+ kinase: ppnK (WJ16_03335).
  Dihydrofolate <=> Folate. Dihydrofolate + NAD+ <=> Folate + NADH + H+ (R02235, EC 1.5.1.3). Catalysed by dihydrofolate reductase: WJ16_05060.
  Folate => Tetrahydrofolate. Tetrahydrofolate + 2 NAD+ <=> Folate + 2 NADH + 2 H+ (R00937, EC 1.5.1.3). Catalysed by dihydrofolate reductase: WJ16_05060.
  Tetrahydrofolate <=> THF-L-glutamate. ATP + Tetrahydrofolate + L-Glutamate <=> ADP + Orthophosphate + THF-L-glutamate (R00942, EC 6.3.2.17). Catalysed by dihydrofolate synthase / folylpolyglutamate synthase: WJ16_23920.
  Folate => Tetrahydrofolate. Tetrahydrofolate + 2 NADP+ <=> Folate + 2 NADPH + 2 H+ (R00940, EC 1.5.1.3). Catalysed by dihydrofolate reductase: WJ16_05060.
  Dihydrofolate <=> Folate. Dihydrofolate + NADP+ <=> Folate + NADPH + H+ (R02236, EC 1.5.1.3). Catalysed by dihydrofolate reductase: WJ16_05060.
  4-Amino-5-hydroxymethyl-2-methylpyrimidine => 4-Amino-2-methyl-5-(phosphooxymethyl)pyrimidine. ATP + 4-Amino-5-hydroxymethyl-2-methylpyrimidine <=> ADP + 4-Amino-2-methyl-5-(phosphooxymethyl)pyrimidine (R03471, EC 2.7.1.49). Catalysed by hydroxymethylpyrimidine/phosphomethylpyrimidine kinase: WJ16_03960, WJ16_10470.
  Enzyme N6-(dihydrolipoyl)lysine <=> Enzyme N6-(lipoyl)lysine. Enzyme N6-(dihydrolipoyl)lysine + NAD+ <=> Enzyme N6-(lipoyl)lysine + NADH + H+ (R07618, EC 1.8.1.4). Catalysed by dihydrolipoyl dehydrogenase: WJ16_05855, WJ16_07305, WJ16_11010.
  Pyridoxal <=> Pyridoxal phosphate. ATP + Pyridoxal <=> ADP + Pyridoxal phosphate (R00174, EC 2.7.1.35). Catalysed by pyridoxine kinase: WJ16_05505.
  L-Methionine => S-Adenosyl-L-methionine. Orthophosphate + Diphosphate + S-Adenosyl-L-methionine <=> ATP + L-Methionine + H2O (R00177, EC 2.5.1.6). Catalysed by S-adenosylmethionine synthetase: WJ16_15625.
  Nicotinamide => Nicotinate. Nicotinamide + H2O <=> Nicotinate + Ammonia (R01268, EC 3.5.1.19). Catalysed by nicotinamidase/pyrazinamidase: WJ16_09755.
  Nicotinate => Nicotinate D-ribonucleotide. Nicotinate D-ribonucleotide + Diphosphate + ADP + Orthophosphate <=> Nicotinate + 5-Phospho-alpha-D-ribose 1-diphosphate + ATP + H2O + H+ (R01724, EC 6.3.4.21). Catalysed by nicotinate phosphoribosyltransferase: WJ16_05155.
  Cob(I)alamin => Cobamide coenzyme. ATP + Cob(I)alamin <=> Triphosphate + Cobamide coenzyme (R01492, EC 2.5.1.17). Catalysed by cob(I)alamin adenosyltransferase: WJ16_03285; cob(I)alamin adenosyltransferase: WJ16_08280.
  Pyridoxine <=> Pyridoxine phosphate. ATP + Pyridoxine <=> ADP + Pyridoxine phosphate (R01909, EC 2.7.1.35). Catalysed by pyridoxine kinase: WJ16_05505.
  3-(4-Hydroxyphenyl)pyruvate => Homogentisate. 3-(4-Hydroxyphenyl)pyruvate + Oxygen <=> Homogentisate + CO2 (R02521, EC 1.13.11.27). Catalysed by 4-hydroxyphenylpyruvate dioxygenase: WJ16_01195, WJ16_25955.
  L-Cysteine => [Enzyme]-S-sulfanylcysteine. [Enzyme]-cysteine + L-Cysteine <=> [Enzyme]-S-sulfanylcysteine + L-Alanine (R07460, EC 2.8.1.7). Catalysed by cysteine desulfurase: WJ16_10965, WJ16_21270, WJ16_22570.
  Reduced FMN => Dimethylbenzimidazole. Reduced FMN + Oxygen <=> Dimethylbenzimidazole + D-Erythrose 4-phosphate + H2O (R09083, EC 1.13.11.79). Catalysed by 5,6-dimethylbenzimidazole synthase: WJ16_03765.
  7,8-Dihydrobiopterin => Tetrahydrobiopterin. Tetrahydrobiopterin + NADP+ <=> 7,8-Dihydrobiopterin + NADPH + H+ (R11765, EC 1.5.1.3). Catalysed by dihydrofolate reductase: WJ16_05060.
  THF-polyglutamate <=> THF-polyglutamate. ATP + THF-polyglutamate(n) + L-Glutamate <=> ADP + Orthophosphate + THF-polyglutamate(n+1) (R04241, EC 6.3.2.17). Catalysed by dihydrofolate synthase / folylpolyglutamate synthase: WJ16_23920.

This pathway is Biosynthesis of cofactors - Burkholderia metallica.
KEGG pathway bmec01240

[Modules complete in this genome]
  Riboflavin biosynthesis, plants and bacteria, GTP => riboflavin/FMN/FAD (M00125)
  Tetrahydrofolate biosynthesis, GTP => THF (M00126)
  Adenine ribonucleotide biosynthesis, IMP => ADP,ATP (M00049)
  Pyrimidine ribonucleotide biosynthesis, UMP => UDP/UTP,CDP/CTP (M00052)
  NAD biosynthesis, aspartate => quinolinate => NAD (M00115)
  Ubiquinone biosynthesis, prokaryotes, chorismate (+ polyprenyl-PP) => ubiquinol (M00117)
  Glutathione biosynthesis, glutamate => glutathione (M00118)
  Pantothenate biosynthesis, valine/L-aspartate => pantothenate (M00119)
  Coenzyme A biosynthesis, pantothenate => CoA (M00120)
  Heme biosynthesis, plants and bacteria, glutamate => heme (M00121)
  Cobalamin biosynthesis, cobyrinate a,c-diamide => cobalamin (M00122)
  Biotin biosynthesis, pimeloyl-ACP/CoA => biotin (M00123)
  Lipoic acid biosynthesis, plants and bacteria, octanoyl-ACP => dihydrolipoyl-E2/H (M00881)
  Molybdenum cofactor biosynthesis, GTP => molybdenum cofactor (M00880)
